One subsystem of AGORA2 Bifidobacterium sp MSTE12, a genome-scale metabolic model of Bifidobacterium sp MSTE12, version 2.01: 4 reactions and 4 genes.

1. Ferroxidase, EC 1.16.3.1
   4 Fe2+ + 4 H+ + O2 → 4 Fe3+ + 2 H2O  (cytosol)
   Genes: HMPREF1494_RS10800

2. GTP diphosphokinase, EC 2.7.6.5
   ATP + GTP → AMP + Guanosine 3-diphosphate 5-triphosphate + H+  (cytosol)
   Genes: HMPREF1494_RS06975 or HMPREF1494_RS06815

3. Riboflavin Kinase, EC 2.7.1.26
   ATP + Riboflavin → ADP + FMN + H+  (cytosol)
   Genes: HMPREF1494_RS01490 and HMPREF1494_RS01490

4. FMN Adenylyltransferase, EC 2.7.7.2
   ATP + FMN + H+ → FAD + Diphosphate  (cytosol)
   Genes: HMPREF1494_RS01490 and HMPREF1494_RS01490

Subsystem: Vitamin B2 metabolism